Cardiolipin Biosynthesis CL(12:0/i-16:0/17:0/25:0) (SMP0621092)

Organism: Rattus norvegicus
Category: Metabolite Pathway / Metabolic
Propagated by homology from SMP0194165

Summary:
Cardiolipin (CL) is an important component of the inner mitochondrial membrane where it constitutes about 20% of the total lipid composition. It is essential for the optimal function of numerous enzymes that are involved in mitochondrial energy metabolism (Wikipedia). Cardiolipin biosynthesis occurs mainly in the mitochondria, but there also exists an alternative synthesis route for CDP-diacylglycerol that takes place in the endoplasmic reticulum. This second route may supplement this pathway. All membrane-localized enzymes are coloured dark green in the image. First, dihydroxyacetone phosphate (or glycerone phosphate) from glycolysis is used by the cytosolic enzyme glycerol-3-phosphate dehydrogenase [NAD(+)] to synthesize sn-glycerol 3-phosphate. Second, the mitochondrial outer membrane enzyme glycerol-3-phosphate acyltransferase esterifies an acyl-group to the sn-1 position of sn-glycerol 3-phosphate to form 1-acyl-sn-glycerol 3-phosphate (lysophosphatidic acid or LPA). Third, the enzyme 1-acyl-sn-glycerol-3-phosphate acyltransferase converts LPA into phosphatidic acid (PA or 1,2-diacyl-sn-glycerol 3-phosphate) by esterifying an acyl-group to the sn-2 position of the glycerol backbone. PA is then transferred to the inner mitochondrial membrane to continue cardiolipin synthesis. Fourth, magnesium-dependent phosphatidate cytidylyltransferase catalyzes the conversion of PA into CDP-diacylglycerol. Fifth, CDP-diacylglycerol--glycerol-3-phosphate 3-phosphatidyltransferase synthesizes phosphatidylglycerophosphate (PGP). Sixth, phosphatidylglycerophosphatase and protein-tyrosine phosphatase dephosphorylates PGP to form phosphatidylglycerol (PG). Last, cardiolipin synthase catalyzes the synthesis of cardiolipin by transferring a phosphatidyl group from a second CDP-diacylglycerol to PG. It requires a divalent metal cation cofactor.

References:
PMID 15057822, PMID 22673903, PMID 15489334, PMID 15632090